One subsystem of Path2Models BMID000000140641, a genome-scale metabolic model of Acinetobacter baumannii MDR-ZJ06: 2 reactions and 1 gene.
The model assigns no subsystems; reactions are grouped by the KEGG pathway of their KEGG reaction, so a group may be only a fragment of its pathway. Arrows are two-way because the pipeline did not curate directions.

reaction | equation | compartment | EC | gene rule | PMID
R07859 | alpha-linolenate + 1-acylglycerophosphocholine <=> a 1,2-diacyl-sn-glycero-3-phosphocholine + H2O | intracellular | 3.1.1.4 | ABZJ_02212 | -
R07860 | 2-acylglycerophosphocholine + alpha-linolenate <=> a 1,2-diacyl-sn-glycero-3-phosphocholine + H2O | intracellular | 3.1.1.32 | ABZJ_02212 | -

Subsystem: alpha-Linolenic acid metabolism